One subsystem of Result_Y_pestis_iPC815 (ankueken/SCC), a genome-scale metabolic model of an organism or community that the file does not name: 7 reactions and 7 genes.

1. lauroyl acyltransferase to tetra-acyl KDO2 lipid A
   KDO(2)-lipid IV(A) + Dodecanoyl-ACP (n-C12:0ACP) ⇌ acyl carrier protein + KDO2-(lauroyl)-lipid4  (cytosol)
   Genes: YPO2063

2. palmitoleoyl acyltransferase to penta-acyl KDO2 lipid A
   KDO2-(lauroyl)-lipid4 + cis-hexadec-9-enoyl-[acyl-carrier protein] (n-C16:1) ⇌ KDO2-(lauroyl)-(hexadecenoic)-lipid4 + acyl carrier protein  (cytosol)
   Genes: YPO3632

3. KO-KDO hexa-acyl lipid A synthesis from KDO2 hexa-acyl lipid A
   2-Oxoglutarate + KDO2-(lauroyl)-(hexadecenoic)-lipid4 + O2 ⇌ Succinate + KO-KDO-laur-hde-lipid4 + CO2  (cytosol)
   Genes: YPO1650

4. Hexa-acyl LPS biosynthesis
   ADP-D-glycero-D-manno-heptose + UDPgalactose + UDPglucose + 3 ADP-L-glycero-D-manno-heptose + UDP-N-acetyl-D-glucosamine + KO-KDO-laur-hde-lipid4 → 3 UDP + LPS with hexaacyl lipidA + 4 ADP + 7 H+  (cytosol)
   Genes: (YPO0056 and YPO0057) and YPO0416

5. D-sedoheptulose 7-phosphate isomerase, EC 5.3.1.28
   D-sedoheptulose 7-phosphate ⇌ D-glycero-D-manno-heptose 7-phosphate  (cytosol)
   Genes: YPO3243

6. Penta-acyl LPS biosynthesis
   ADP-D-glycero-D-manno-heptose + UDPgalactose + UDPglucose + 3 ADP-L-glycero-D-manno-heptose + KO-KDO-pentaacyl-lipid4 + UDP-N-acetyl-D-glucosamine → 3 UDP + 4 ADP + LPS with pentaacyl lipidA + 7 H+  (cytosol)
   Genes: (YPO0056 and YPO0057) and YPO0416

7. Tetra-acyl LPS biosynthesis
   ADP-D-glycero-D-manno-heptose + UDPglucose + 3 ADP-L-glycero-D-manno-heptose + UDP-N-acetyl-D-glucosamine + KO-KDO-LIPID A → 2 UDP + LPS with tetraacyl lipidA + 4 ADP + 6 H+  (cytosol)
   Genes: (YPO0056 and YPO0057) and YPO0416

Genes: YPO2063, YPO1650, YPO3243, YPO0056, YPO0057, YPO0416, YPO3632

Subsystem: Lipopolysaccharide biosynthesis